D-galactose degradation I (Leloir pathway) in Pseudocoprococcus catus
Subsystem of Generated by homology with MetaCyc database (JunGeng/Microbiota-D3), a genome-scale metabolic model of Pseudocoprococcus catus. It holds 4 reactions and 4 genes.

1. mutarotase;galactose-1-epimerase;Aldose 1-epimerase;aldose-1-epimerase (ALDOSE1EPIM-RXN), EC 5.1.3.3
   beta-D-galactopyranose ⇌ alpha-D-galactopyranose  (system)
   Genes: WP_117528186.1

2. galactokinase (GALACTOKIN-RXN), EC 2.7.1.6
   alpha-D-galactopyranose + ATP ⇌ ADP + alpha-D-galactose 1-phosphate + H+  (system)
   Genes: WP_015512613.1

3. UDP-glucose 4-epimerase;UDP-galactose 4-epimerase;UDP-D-glucose/UDP-D-galactose 4-epimerase;UDP-glucose-4-epimerase (UDPGLUCEPIM-RXN), EC 5.1.3.2
   UDP-alpha-D-glucose ⇌ UDP-alpha-D-galactose  (system)
   Genes: WP_015512614.1

4. phosphoglucomutase;alpha-phosphoglucomutase (PHOSPHOGLUCMUT-RXN), EC 5.4.2.2
   alpha-D-glucopyranose 1-phosphate ⇌ D-glucose-6-phosphate  (system)
   Genes: WP_117528855.1